One subsystem of Lactobacillus_coryniformis_subsp_coryniformis_CECT_5711 (opencobra/cobratoolbox), a genome-scale metabolic model of Loigolactobacillus coryniformis: 3 reactions and 1 gene.

reaction | equation | compartment | EC | gene rule | PMID
Myo-Inositol 1-Phosphatase | H2O + 1D-myo-inositol 1-phosphate(2-) → myo-inositol + phosphate | cytosol | 3.1.3.25 | g.25201.CDS.852 | -
Myo-Inositol 3-Phosphatase | H2O + 1D-myo-inositol 3-phosphate(2-) → myo-inositol + phosphate | cytosol | 3.1.3.25 | g.25201.CDS.852 | -
Myo-Inositol 4-Phosphatase | H2O + 1D-myo-inositol 4-phosphate(2-) → myo-inositol + phosphate | cytosol | 3.1.3.25 | g.25201.CDS.852 | -

Subsystem: Inositol phosphate metabolism